One subsystem of Hyphomicrobium-nitrativorans (paromita98/RECONSTRUCTION-OF-GENOME-SCALE-METABOLIC-MODEL), a genome-scale metabolic model of Hyphomicrobium nitrativorans: 3 reactions and 3 genes.

1. 3-oxoadipate:NAD+ oxidoreductase, EC 1.3.1.32
   H+ + NADH + Maleylacetate → NAD + 3-Oxoadipate  (cytosol)
   Genes: NC_022997_1_1481145_1479736 or NC_022997_1_2173845_2172439 or NC_022997_1_2652127_2653641
   KEGG R02988; MetaNetX MNXR107871

2. 3-oxoadipate:NADP+ oxidoreductase, EC 1.3.1.32
   H+ + NADPH + Maleylacetate → NADP + 3-Oxoadipate  (cytosol)
   Genes: NC_022997_1_1481145_1479736 or NC_022997_1_2173845_2172439 or NC_022997_1_2652127_2653641
   KEGG R02989; MetaNetX MNXR107872

3. maleylacetate reductase, EC 1.3.1.32
   H+ + NADH + 5-Methylmaleylacetate → NAD + 2-Methyl-3-oxoadipate  (cytosol)
   Genes: NC_022997_1_1481145_1479736 or NC_022997_1_2173845_2172439 or NC_022997_1_2652127_2653641

Genes: NC_022997_1_1481145_1479736, NC_022997_1_2173845_2172439, NC_022997_1_2652127_2653641

Subsystem: 1,4-dichlorobenzene degradation